One subsystem of 89152.0 (lanl/friendlyNets), a genome-scale metabolic model of Peptacetobacter hiranonis: 7 reactions and 5 genes.
The model file names no subsystems; reactions are grouped by the subsystem or pathway that their identifiers have in BiGG, VMH, KEGG or MetaCyc, so a group may be only a fragment of its pathway.

1. ATP:4-amino-5-hydroxymethyl-2-methylpyrimidine 5-phosphotransferase, EC 2.7.1.49
   Toxopyrimidine + ATP -> 4-Amino-5-phosphomethyl-2-methylpyrimidine + ADP + H+  (cytosol)
   Genes: thiD

2. ATP:4-amino-2-methyl-5-phosphomethylpyrimidine phosphotransferase, EC 2.7.4.7
   ATP + H+ + 4-Amino-5-phosphomethyl-2-methylpyrimidine -> ADP + 4-Amino-2-methyl-5-diphosphomethylpyrimidine  (cytosol)
   Genes: thiD

3. 2-methyl-4-amino-5-hydroxymethylpyrimidine-diphosphate:4-methyl-5-(2-phosphoethyl)-thiazole 2-methyl-4-aminopyridine-5-methenyltransferase, EC 2.5.1.3
   4-Methyl-5--2-phosphoethyl-thiazole + 4-Amino-2-methyl-5-diphosphomethylpyrimidine -> Thiamine phosphate + PPi  (cytosol)
   Genes: WP_006439565.1

4. thiamine-phosphate diphosphorylase, EC 2.5.1.3
   2-(2-Carboxy-4-methylthiazol-5-yl)ethyl phosphate + 2 H+ + 4-Amino-2-methyl-5-diphosphomethylpyrimidine -> CO2 + PPi + Thiamine phosphate  (cytosol)
   Genes: WP_006439565.1

5. ATP:thiamine diphosphotransferase, EC 2.7.6.2
   Thiamin + ATP -> TPP + AMP + H+  (cytosol)
   Genes: KGNDJEFE_RS04380

6. 1-Deoxy-D-xylulose-5-phosphate pyruvate-lyase (carboxylating), EC 2.2.1.7
   Pyruvate + H+ + Glyceraldehyde3-phosphate -> CO2 + 1-deoxy-D-xylulose5-phosphate  (cytosol)
   Genes: dxs

7. ATP:4-methyl-5-(2-hydroxyethyl)-thiazole 2-phosphotransferase, EC 2.7.1.50
   4-Methyl-5--2-hydroxyethyl-thiazole + ATP -> ADP + H+ + 4-Methyl-5--2-phosphoethyl-thiazole  (cytosol)
   Genes: thiM

Genes: WP_006439565.1, thiD, KGNDJEFE_RS04380, dxs, thiM

Subsystem: Thiamine metabolism